One subsystem of yli (kcorreia/cobrapy), a genome-scale metabolic model of an organism or community that the file does not name: 11 reactions.

1. L-Alanine:glyoxylate aminotransferase
   L-Alanine + Glyoxylate => Glycine + Pyruvate  (cytosol)

2. L-Alanine:2-oxoglutarate aminotransferase
   2-Oxoglutarate + L-Alanine <=> L-Glutamate + Pyruvate  (cytosol)

3. L-Glutamate:NAD+ oxidoreductase (deaminating)
   L-Glutamate + H2O + Nicotinamide adenine dinucleotide => 2-Oxoglutarate + H+ + Nicotinamide adenine dinucleotide - reduced + Ammonium  (cytosol)

4. L-glutamate:NAD+ oxidoreductase (transaminating)
   2-Oxoglutarate + L-Glutamine + H+ + Nicotinamide adenine dinucleotide - reduced => 2 L-Glutamate + Nicotinamide adenine dinucleotide  (cytosol)

5. L-Glutamate:NADP+ oxidoreductase (deaminating)
   2-Oxoglutarate + H+ + Nicotinamide adenine dinucleotide phosphate - reduced + Ammonium <=> L-Glutamate + H2O + Nicotinamide adenine dinucleotide phosphate  (cytosol)

6. L-Glutamate:ammonia ligase (ADP-forming)
   ATP + L-Glutamate + Ammonium => ADP + L-Glutamine + H+ + Phosphate  (cytosol)

7. L-Glutamate:NADP+ oxidoreductase (transaminating)
   2-Oxoglutarate + L-Glutamine + H+ + Nicotinamide adenine dinucleotide phosphate - reduced => 2 L-Glutamate + Nicotinamide adenine dinucleotide phosphate  (cytosol)

8. L-Aspartate:2-oxoglutarate aminotransferase
   2-Oxoglutarate + L-Aspartate <=> L-Glutamate + Oxaloacetate  (cytosol)

9. L-aspartate:L-glutamine amido-ligase (AMP-forming)
   L-Aspartate + ATP + L-Glutamine + H2O => AMP + L-Asparagine + L-Glutamate + H+ + Diphosphate  (cytosol)

10. (S)-1-pyrroline-5-carboxylate:NAD+ oxidoreductase
   1-Pyrroline-5-carboxylate + 2 H2O + Nicotinamide adenine dinucleotide => L-Glutamate + H+ + Nicotinamide adenine dinucleotide - reduced  (cytosol)

11. (S)-1-pyrroline-5-carboxylate:NADP+ oxidoreductase
   1-Pyrroline-5-carboxylate + 2 H2O + Nicotinamide adenine dinucleotide phosphate => L-Glutamate + H+ + Nicotinamide adenine dinucleotide phosphate - reduced  (cytosol)

Subsystem: Alanine, aspartate and glutamate metabolism